One subsystem of Model Exported from COBRA Toolbox (emilpaulitz/PCM), a genome-scale metabolic model of an organism or community that the file does not name: 8 reactions and 70 genes (part 13 of 68).

(continued) ATTanz_1_CG11040 and ATTanz_1_CG11450 and ATTanz_1_1G15490 and ATTanz_1_1G42390 and ATTanz_1_1G59910 and ATTanz_1_1G70640 and ATTanz_1_2G14190 and ATTanz_1_2G29960 and ATTanz_1_3G30260 and ATTanz_1_4G28350 and ATTanz_1_5G66040 and AtCg00070 and AtCg00080 and AtCg00220 and AtCg00270 and AtCg00300 and AtCg00550 and AtCg00560 and AtCg00570 and AtCg00580 and AtCg00690 and AtCg00700) or (ATTanz_1_CG10040 and ATTanz_1_CG10430 and ATTanz_1_CG11030 and ATTanz_1_CG11460 and ATTanz_1_1G15490 and ATTanz_1_1G42390 and ATTanz_1_1G59910 and ATTanz_1_1G70640 and ATTanz_1_2G14190 and ATTanz_1_2G29960 and ATTanz_1_3G30260 and ATTanz_1_4G28350 and ATTanz_1_5G66040 and AtCg00070 and AtCg00080 and AtCg00220 and AtCg00270 and AtCg00300 and AtCg00550 and AtCg00560 and AtCg00570 and AtCg00580 and AtCg00690 and AtCg00700) or (ATTanz_1_CG10360 and ATTanz_1_CG10500 and ATTanz_1_CG10940 and ATTanz_1_CG11150 and ATTanz_1_1G15490 and ATTanz_1_1G42390 and ATTanz_1_1G59910 and ATTanz_1_1G70640 and ATTanz_1_2G14190 and ATTanz_1_2G29960 and ATTanz_1_3G30260 and ATTanz_1_4G28350 and ATTanz_1_5G66040 and AtCg00070 and AtCg00080 and AtCg00220 and AtCg00270 and AtCg00300 and AtCg00550 and AtCg00560 and AtCg00570 and AtCg00580 and AtCg00690 and AtCg00700) or (ATTanz_1_CG10360 and ATTanz_1_CG10500 and ATTanz_1_CG10930 and ATTanz_1_CG11160 and ATTanz_1_1G15490 and ATTanz_1_1G42390 and ATTanz_1_1G59910 and ATTanz_1_1G70640 and ATTanz_1_2G14190 and ATTanz_1_2G29960 and ATTanz_1_3G30260 and ATTanz_1_4G28350 and ATTanz_1_5G66040 and AtCg00070 and AtCg00080 and AtCg00220 and AtCg00270 and AtCg00300 and AtCg00550 and AtCg00560 and AtCg00570 and AtCg00580 and AtCg00690 and AtCg00700) or (ATTanz_1_CG10360 and ATTanz_1_CG10500 and ATTanz_1_CG10730 and ATTanz_1_CG11360 and ATTanz_1_1G15490 and ATTanz_1_1G42390 and ATTanz_1_1G59910 and ATTanz_1_1G70640 and ATTanz_1_2G14190 and ATTanz_1_2G29960 and ATTanz_1_3G30260 and ATTanz_1_4G28350 and ATTanz_1_5G66040 and AtCg00070 and AtCg00080 and AtCg00220 and AtCg00270 and AtCg00300 and AtCg00550 and AtCg00560 and AtCg00570 and AtCg00580 and AtCg00690 and AtCg00700) or (ATTanz_1_CG10110 and ATTanz_1_CG10540 and ATTanz_1_CG10730 and ATTanz_1_CG11570 and ATTanz_1_1G15490 and ATTanz_1_1G42390 and ATTanz_1_1G59910 and ATTanz_1_1G70640 and ATTanz_1_2G14190 and ATTanz_1_2G29960 and ATTanz_1_3G30260 and ATTanz_1_4G28350 and ATTanz_1_5G66040 and AtCg00070 and AtCg00080 and AtCg00220 and AtCg00270 and AtCg00300 and AtCg00550 and AtCg00560 and AtCg00570 and AtCg00580 and AtCg00690 and AtCg00700) or (ATTanz_1_CG10110 and ATTanz_1_CG10430 and ATTanz_1_CG11160 and ATTanz_1_CG11250 and ATTanz_1_1G15490 and ATTanz_1_1G42390 and ATTanz_1_1G59910 and ATTanz_1_1G70640 and ATTanz_1_2G14190 and ATTanz_1_2G29960 and ATTanz_1_3G30260 and ATTanz_1_4G28350 and ATTanz_1_5G66040 and AtCg00070 and AtCg00080 and AtCg00220 and AtCg00270 and AtCg00300 and AtCg00550 and AtCg00560 and AtCg00570 and AtCg00580 and AtCg00690 and AtCg00700) or (ATTanz_1_CG10110 and ATTanz_1_CG10430 and ATTanz_1_CG11150 and ATTanz_1_CG11260 and ATTanz_1_1G15490 and ATTanz_1_1G42390 and ATTanz_1_1G59910 and ATTanz_1_1G70640 and ATTanz_1_2G14190 and ATTanz_1_2G29960 and ATTanz_1_3G30260 and ATTanz_1_4G28350 and ATTanz_1_5G66040 and AtCg00070 and AtCg00080 and AtCg00220 and AtCg00270 and AtCg00300 and AtCg00550 and AtCg00560 and AtCg00570 and AtCg00580 and AtCg00690 and AtCg00700) or (ATTanz_1_CG10040 and ATTanz_1_CG10500 and ATTanz_1_CG11160 and ATTanz_1_CG11250 and ATTanz_1_1G15490 and ATTanz_1_1G42390 and ATTanz_1_1G59910 and ATTanz_1_1G70640 and ATTanz_1_2G14190 and ATTanz_1_2G29960 and ATTanz_1_3G30260 and ATTanz_1_4G28350 and ATTanz_1_5G66040 and AtCg00070 and AtCg00080 and AtCg00220 and AtCg00270 and AtCg00300 and AtCg00550 and AtCg00560 and AtCg00570 and AtCg00580 and AtCg00690 and AtCg00700) or (ATTanz_1_CG10040 and ATTanz_1_CG10500 and ATTanz_1_CG11150 and ATTanz_1_CG11260 and ATTanz_1_1G15490 and ATTanz_1_1G42390 and ATTanz_1_1G59910 and ATTanz_1_1G70640 and ATTanz_1_2G14190 and ATTanz_1_2G29960 and ATTanz_1_3G30260 and ATTanz_1_4G28350 and ATTanz_1_5G66040 and AtCg00070 and AtCg00080 and AtCg00220 and AtCg00270 and AtCg00300 and AtCg00550 and AtCg00560 and AtCg00570 and AtCg00580 and AtCg00690 and AtCg00700) or (ATTanz_1_CG10360 and ATTanz_1_CG10590 and ATTanz_1_CG10730 and ATTanz_1_CG11260 and ATTanz_1_1G15490 and ATTanz_1_1G42390 and ATTanz_1_1G59910 and ATTanz_1_1G70640 and ATTanz_1_2G14190 and ATTanz_1_2G29960 and ATTanz_1_3G30260 and ATTanz_1_4G28350 and ATTanz_1_5G66040 and AtCg00070 and AtCg00080 and AtCg00220 and AtCg00270 and AtCg00300 and AtCg00550 and AtCg00560 and AtCg00570 and AtCg00580 and AtCg00690 and AtCg00700) or (ATTanz_1_CG10110 and ATTanz_1_CG10540 and ATTanz_1_CG11040 and ATTanz_1_CG11250 and ATTanz_1_1G15490 and ATTanz_1_1G42390 and ATTanz_1_1G59910 and ATTanz_1_1G70640 and ATTanz_1_2G14190 and ATTanz_1_2G29960 and ATTanz_1_3G30260 and ATTanz_1_4G28350 and ATTanz_1_5G66040 and AtCg00070 and AtCg00080 and AtCg00220 and AtCg00270 and AtCg00300 and AtCg00550 and AtCg00560 and AtCg00570 and AtCg00580 and AtCg00690 and AtCg00700) or (ATTanz_1_CG10110 and ATTanz_1_CG10540 and ATTanz_1_CG11030 and ATTanz_1_CG11260 and ATTanz_1_1G15490 and ATTanz_1_1G42390 and ATTanz_1_1G59910 and ATTanz_1_1G70640 and ATTanz_1_2G14190 and ATTanz_1_2G29960 and ATTanz_1_3G30260 and ATTanz_1_4G28350 and ATTanz_1_5G66040 and AtCg00070 and AtCg00080 and AtCg00220 and AtCg00270 and AtCg00300 and AtCg00550 and AtCg00560 and AtCg00570 and AtCg00580 and AtCg00690 and AtCg00700) or (ATTanz_1_CG10110 and ATTanz_1_CG10540 and ATTanz_1_CG10940 and ATTanz_1_CG11350 and ATTanz_1_1G15490 and ATTanz_1_1G42390 and ATTanz_1_1G59910 and ATTanz_1_1G70640 and ATTanz_1_2G14190 and ATTanz_1_2G29960 and ATTanz_1_3G30260 and ATTanz_1_4G28350 and ATTanz_1_5G66040 and AtCg00070 and AtCg00080 and AtCg00220 and AtCg00270 and AtCg00300 and AtCg00550 and AtCg00560 and AtCg00570 and AtCg00580 and AtCg00690 and AtCg00700) or (ATTanz_1_CG10110 and ATTanz_1_CG10540 and ATTanz_1_CG10930 and ATTanz_1_CG11360 and ATTanz_1_1G15490 and ATTanz_1_1G42390 and ATTanz_1_1G59910 and ATTanz_1_1G70640 and ATTanz_1_2G14190 and ATTanz_1_2G29960 and ATTanz_1_3G30260 and ATTanz_1_4G28350 and ATTanz_1_5G66040 and AtCg00070 and AtCg00080 and AtCg00220 and AtCg00270 and AtCg00300 and AtCg00550 and AtCg00560 and AtCg00570 and AtCg00580 and AtCg00690 and AtCg00700) or (ATTanz_1_CG10040 and ATTanz_1_CG10590 and ATTanz_1_CG11150 and ATTanz_1_CG11160 and ATTanz_1_1G15490 and ATTanz_1_1G42390 and ATTanz_1_1G59910 and ATTanz_1_1G70640 and ATTanz_1_2G14190 and ATTanz_1_2G29960 and ATTanz_1_3G30260 and ATTanz_1_4G28350 and ATTanz_1_5G66040 and AtCg00070 and AtCg00080 and AtCg00220 and AtCg00270 and AtCg00300 and AtCg00550 and AtCg00560 and AtCg00570 and AtCg00580 and AtCg00690 and AtCg00700) or (ATTanz_1_CG10360 and ATTanz_1_CG10500 and ATTanz_1_CG11030 and ATTanz_1_CG11040 and ATTanz_1_1G15490 and ATTanz_1_1G42390 and ATTanz_1_1G59910 and ATTanz_1_1G70640 and ATTanz_1_2G14190 and ATTanz_1_2G29960 and ATTanz_1_3G30260 and ATTanz_1_4G28350 and ATTanz_1_5G66040 and AtCg00070 and AtCg00080 and AtCg00220 and AtCg00270 and AtCg00300 and AtCg00550 and AtCg00560 and AtCg00570 and AtCg00580 and AtCg00690 and AtCg00700) or (ATTanz_1_CG10300 and ATTanz_1_CG10540 and ATTanz_1_CG10940 and ATTanz_1_CG11150 and ATTanz_1_1G15490 and ATTanz_1_1G42390 and ATTanz_1_1G59910 and ATTanz_1_1G70640 and ATTanz_1_2G14190 and ATTanz_1_2G29960 and ATTanz_1_3G30260 and ATTanz_1_4G28350 and ATTanz_1_5G66040 and AtCg00070 and AtCg00080 and AtCg00220 and AtCg00270 and AtCg00300 and AtCg00550 and AtCg00560 and AtCg00570 and AtCg00580 and AtCg00690 and AtCg00700) or (ATTanz_1_CG10300 and ATTanz_1_CG10540 and ATTanz_1_CG10930 and ATTanz_1_CG11160 and ATTanz_1_1G15490 and ATTanz_1_1G42390 and ATTanz_1_1G59910 and ATTanz_1_1G70640 and ATTanz_1_2G14190 and ATTanz_1_2G29960 and ATTanz_1_3G30260 and ATTanz_1_4G28350 and ATTanz_1_5G66040 and AtCg00070 and AtCg00080 and AtCg00220 and AtCg00270 and AtCg00300 and AtCg00550 and AtCg00560 and AtCg00570 and AtCg00580 and AtCg00690 and AtCg00700) or (ATTanz_1_CG10300 and ATTanz_1_CG10540 and ATTanz_1_CG10730 and ATTanz_1_CG11360 and ATTanz_1_1G15490 and ATTanz_1_1G42390 and ATTanz_1_1G59910 and ATTanz_1_1G70640 and ATTanz_1_2G14190 and ATTanz_1_2G29960 and ATTanz_1_3G30260 and ATTanz_1_4G28350 and ATTanz_1_5G66040 and AtCg00070 and AtCg00080 and AtCg00220 and AtCg00270 and AtCg00300 and AtCg00550 and AtCg00560 and AtCg00570 and AtCg00580 and AtCg00690 and AtCg00700) or (ATTanz_1_CG10190 and ATTanz_1_CG10430 and ATTanz_1_CG11150 and ATTanz_1_CG11160 and ATTanz_1_1G15490 and ATTanz_1_1G42390 and ATTanz_1_1G59910 and ATTanz_1_1G70640 and ATTanz_1_2G14190 and ATTanz_1_2G29960 and ATTanz_1_3G30260 and ATTanz_1_4G28350 and ATTanz_1_5G66040 and AtCg00070 and AtCg00080 and AtCg00220 and AtCg00270 and AtCg00300 and AtCg00550 and AtCg00560 and AtCg00570 and AtCg00580 and AtCg00690 and AtCg00700) or (ATTanz_1_CG10110 and ATTanz_1_CG10430 and ATTanz_1_CG11040 and ATTanz_1_CG11350 and ATTanz_1_1G15490 and ATTanz_1_1G42390 and ATTanz_1_1G59910 and ATTanz_1_1G70640 and ATTanz_1_2G14190 and ATTanz_1_2G29960 and ATTanz_1_3G30260 and ATTanz_1_4G28350 and ATTanz_1_5G66040 and AtCg00070 and AtCg00080 and AtCg00220 and AtCg00270 and AtCg00300 and AtCg00550 and AtCg00560 and AtCg00570 and AtCg00580 and AtCg00690 and AtCg00700) or (ATTanz_1_CG10110 and ATTanz_1_CG10430 and ATTanz_1_CG11030 and ATTanz_1_CG11360 and ATTanz_1_1G15490 and ATTanz_1_1G42390 and ATTanz_1_1G59910 and ATTanz_1_1G70640 and ATTanz_1_2G14190 and ATTanz_1_2G29960 and ATTanz_1_3G30260 and ATTanz_1_4G28350 and ATTanz_1_5G66040 and AtCg00070 and AtCg00080 and AtCg00220 and AtCg00270 and AtCg00300 and AtCg00550 and AtCg00560 and AtCg00570 and AtCg00580 and AtCg00690 and AtCg00700) or (ATTanz_1_CG10110 and ATTanz_1_CG10430 and ATTanz_1_CG10940 and ATTanz_1_CG11450 and ATTanz_1_1G15490 and ATTanz_1_1G42390 and ATTanz_1_1G59910 and ATTanz_1_1G70640 and ATTanz_1_2G14190 and ATTanz_1_2G29960 and ATTanz_1_3G30260 and ATTanz_1_4G28350 and ATTanz_1_5G66040 and AtCg00070 and AtCg00080 and AtCg00220 and AtCg00270 and AtCg00300 and AtCg00550 and AtCg00560 and AtCg00570 and AtCg00580 and AtCg00690 and AtCg00700) or (ATTanz_1_CG10110 and ATTanz_1_CG10430 and ATTanz_1_CG10930 and ATTanz_1_CG11460 and ATTanz_1_1G15490 and ATTanz_1_1G42390 and ATTanz_1_1G59910 and ATTanz_1_1G70640 and ATTanz_1_2G14190 and ATTanz_1_2G29960 and ATTanz_1_3G30260 and ATTanz_1_4G28350 and ATTanz_1_5G66040 and AtCg00070 and AtCg00080 and AtCg00220 and AtCg00270 and AtCg00300 and AtCg00550 and AtCg00560 and AtCg00570 and AtCg00580 and AtCg00690 and AtCg00700) or (ATTanz_1_CG10040 and ATTanz_1_CG10590 and ATTanz_1_CG10730 and ATTanz_1_CG11570 and ATTanz_1_1G15490 and ATTanz_1_1G42390 and ATTanz_1_1G59910 and ATTanz_1_1G70640 and ATTanz_1_2G14190 and ATTanz_1_2G29960 and ATTanz_1_3G30260 and ATTanz_1_4G28350 and ATTanz_1_5G66040 and AtCg00070 and AtCg00080 and AtCg00220 and AtCg00270 and AtCg00300 and AtCg00550 and AtCg00560 and AtCg00570 and AtCg00580 and AtCg00690 and AtCg00700) or (ATTanz_1_CG10040 and ATTanz_1_CG10500 and ATTanz_1_CG11040 and ATTanz_1_CG11350 and ATTanz_1_1G15490 and ATTanz_1_1G42390 and ATTanz_1_1G59910 and ATTanz_1_1G70640 and ATTanz_1_2G14190 and ATTanz_1_2G29960 and ATTanz_1_3G30260 and ATTanz_1_4G28350 and ATTanz_1_5G66040 and AtCg00070 and AtCg00080 and AtCg00220 and AtCg00270 and AtCg00300 and AtCg00550 and AtCg00560 and AtCg00570 and AtCg00580 and AtCg00690 and AtCg00700) or (ATTanz_1_CG10040 and ATTanz_1_CG10500 and ATTanz_1_CG11030 and ATTanz_1_CG11360 and ATTanz_1_1G15490 and ATTanz_1_1G42390 and ATTanz_1_1G59910 and ATTanz_1_1G70640 and ATTanz_1_2G14190 and ATTanz_1_2G29960 and ATTanz_1_3G30260 and ATTanz_1_4G28350 and ATTanz_1_5G66040 and AtCg00070 and AtCg00080 and AtCg00220 and AtCg00270 and AtCg00300 and AtCg00550 and AtCg00560 and AtCg00570 and AtCg00580 and AtCg00690 and AtCg00700) or (ATTanz_1_CG10040 and ATTanz_1_CG10500 and ATTanz_1_CG10940 and ATTanz_1_CG11450 and ATTanz_1_1G15490 and ATTanz_1_1G42390 and ATTanz_1_1G59910 and ATTanz_1_1G70640 and ATTanz_1_2G14190 and ATTanz_1_2G29960 and ATTanz_1_3G30260 and ATTanz_1_4G28350 and ATTanz_1_5G66040 and AtCg00070 and AtCg00080 and AtCg00220 and AtCg00270 and AtCg00300 and AtCg00550 and AtCg00560 and AtCg00570 and AtCg00580 and AtCg00690 and AtCg00700) or (ATTanz_1_CG10040 and ATTanz_1_CG10500 and ATTanz_1_CG10930 and ATTanz_1_CG11460 and ATTanz_1_1G15490 and ATTanz_1_1G42390 and ATTanz_1_1G59910 and ATTanz_1_1G70640 and ATTanz_1_2G14190 and ATTanz_1_2G29960 and ATTanz_1_3G30260 and ATTanz_1_4G28350 and ATTanz_1_5G66040 and AtCg00070 and AtCg00080 and AtCg00220 and AtCg00270 and AtCg00300 and AtCg00550 and AtCg00560 and AtCg00570 and AtCg00580 and AtCg00690 and AtCg00700) or (ATTanz_1_CG10360 and ATTanz_1_CG10590 and ATTanz_1_CG10940 and ATTanz_1_CG11030 and ATTanz_1_1G15490 and ATTanz_1_1G42390 and ATTanz_1_1G59910 and ATTanz_1_1G70640 and ATTanz_1_2G14190 and ATTanz_1_2G29960 and ATTanz_1_3G30260 and ATTanz_1_4G28350 and ATTanz_1_5G66040 and AtCg00070 and AtCg00080 and AtCg00220 and AtCg00270 and AtCg00300 and AtCg00550 and AtCg00560 and AtCg00570 and AtCg00580 and AtCg00690 and AtCg00700) or (ATTanz_1_CG10360 and ATTanz_1_CG10590 and ATTanz_1_CG10930 and ATTanz_1_CG11040 and ATTanz_1_1G15490 and ATTanz_1_1G42390 and ATTanz_1_1G59910 and ATTanz_1_1G70640 and ATTanz_1_2G14190 and ATTanz_1_2G29960 and ATTanz_1_3G30260 and ATTanz_1_4G28350 and ATTanz_1_5G66040 and AtCg00070 and AtCg00080 and AtCg00220 and AtCg00270 and AtCg00300 and AtCg00550 and AtCg00560 and AtCg00570 and AtCg00580 and AtCg00690 and AtCg00700) or (ATTanz_1_CG10300 and ATTanz_1_CG10430 and ATTanz_1_CG11040 and ATTanz_1_CG11150 and ATTanz_1_1G15490 and ATTanz_1_1G42390 and ATTanz_1_1G59910 and ATTanz_1_1G70640 and ATTanz_1_2G14190 and ATTanz_1_2G29960 and ATTanz_1_3G30260 and ATTanz_1_4G28350 and ATTanz_1_5G66040 and AtCg00070 and AtCg00080 and AtCg00220 and AtCg00270 and AtCg00300 and AtCg00550 and AtCg00560 and AtCg00570 and AtCg00580 and AtCg00690 and AtCg00700) or (ATTanz_1_CG10300 and ATTanz_1_CG10430 and ATTanz_1_CG11030 and ATTanz_1_CG11160 and ATTanz_1_1G15490 and ATTanz_1_1G42390 and ATTanz_1_1G59910 and ATTanz_1_1G70640 and ATTanz_1_2G14190 and ATTanz_1_2G29960 and ATTanz_1_3G30260 and ATTanz_1_4G28350 and ATTanz_1_5G66040 and AtCg00070 and AtCg00080 and AtCg00220 and AtCg00270 and AtCg00300 and AtCg00550 and AtCg00560 and AtCg00570 and AtCg00580 and AtCg00690 and AtCg00700) or (ATTanz_1_CG10300 and ATTanz_1_CG10430 and ATTanz_1_CG10940 and ATTanz_1_CG11250 and ATTanz_1_1G15490 and ATTanz_1_1G42390 and ATTanz_1_1G59910 and ATTanz_1_1G70640 and ATTanz_1_2G14190 and ATTanz_1_2G29960 and ATTanz_1_3G30260 and ATTanz_1_4G28350 and ATTanz_1_5G66040 and AtCg00070 and AtCg00080 and AtCg00220 and AtCg00270 and AtCg00300 and AtCg00550 and AtCg00560 and AtCg00570 and AtCg00580 and AtCg00690 and AtCg00700) or (ATTanz_1_CG10300 and ATTanz_1_CG10430 and ATTanz_1_CG10930 and ATTanz_1_CG11260 and ATTanz_1_1G15490 and ATTanz_1_1G42390 and ATTanz_1_1G59910 and ATTanz_1_1G70640 and ATTanz_1_2G14190 and ATTanz_1_2G29960 and ATTanz_1_3G30260 and ATTanz_1_4G28350 and ATTanz_1_5G66040 and AtCg00070 and AtCg00080 and AtCg00220 and AtCg00270 and AtCg00300 and AtCg00550 and AtCg00560 and AtCg00570 and AtCg00580 and AtCg00690 and AtCg00700) or (ATTanz_1_CG10300 and ATTanz_1_CG10430 and ATTanz_1_CG10730 and ATTanz_1_CG11460 and ATTanz_1_1G15490 and ATTanz_1_1G42390 and ATTanz_1_1G59910 and ATTanz_1_1G70640 and ATTanz_1_2G14190 and ATTanz_1_2G29960 and ATTanz_1_3G30260 and ATTanz_1_4G28350 and ATTanz_1_5G66040 and AtCg00070 and AtCg00080 and AtCg00220 and AtCg00270 and AtCg00300 and AtCg00550 and AtCg00560 and AtCg00570 and AtCg00580 and AtCg00690 and AtCg00700) or (ATTanz_1_CG10190 and ATTanz_1_CG10540 and ATTanz_1_CG11040 and ATTanz_1_CG11150 and ATTanz_1_1G15490 and ATTanz_1_1G42390 and ATTanz_1_1G59910 and ATTanz_1_1G70640 and ATTanz_1_2G14190 and ATTanz_1_2G29960 and ATTanz_1_3G30260 and ATTanz_1_4G28350 and ATTanz_1_5G66040 and AtCg00070 and AtCg00080 and AtCg00220 and AtCg00270 and AtCg00300 and AtCg00550 and AtCg00560 and AtCg00570 and AtCg00580 and AtCg00690 and AtCg00700) or (ATTanz_1_CG10190 and ATTanz_1_CG10540 and ATTanz_1_CG11030 and ATTanz_1_CG11160 and ATTanz_1_1G15490 and ATTanz_1_1G42390 and ATTanz_1_1G59910 and ATTanz_1_1G70640 and ATTanz_1_2G14190 and ATTanz_1_2G29960 and ATTanz_1_3G30260 and ATTanz_1_4G28350 and ATTanz_1_5G66040 and AtCg00070 and AtCg00080 and AtCg00220 and AtCg00270 and AtCg00300 and AtCg00550 and AtCg00560 and AtCg00570 and AtCg00580 and AtCg00690 and AtCg00700) or (ATTanz_1_CG10190 and ATTanz_1_CG10540 and ATTanz_1_CG10940 and ATTanz_1_CG11250 and ATTanz_1_1G15490 and ATTanz_1_1G42390 and ATTanz_1_1G59910 and ATTanz_1_1G70640 and ATTanz_1_2G14190 and ATTanz_1_2G29960 and ATTanz_1_3G30260 and ATTanz_1_4G28350 and ATTanz_1_5G66040 and AtCg00070 and AtCg00080 and AtCg00220 and AtCg00270 and AtCg00300 and AtCg00550 and AtCg00560 and AtCg00570 and AtCg00580 and AtCg00690 and AtCg00700) or (ATTanz_1_CG10190 and ATTanz_1_CG10540 and ATTanz_1_CG10930 and ATTanz_1_CG11260 and ATTanz_1_1G15490 and ATTanz_1_1G42390 and ATTanz_1_1G59910 and ATTanz_1_1G70640 and ATTanz_1_2G14190 and ATTanz_1_2G29960 and ATTanz_1_3G30260 and ATTanz_1_4G28350 and ATTanz_1_5G66040 and AtCg00070 and AtCg00080 and AtCg00220 and AtCg00270 and AtCg00300 and AtCg00550 and AtCg00560 and AtCg00570 and AtCg00580 and AtCg00690 and AtCg00700) or (ATTanz_1_CG10190 and ATTanz_1_CG10540 and ATTanz_1_CG10730 and ATTanz_1_CG11460 and ATTanz_1_1G15490 and ATTanz_1_1G42390 and ATTanz_1_1G59910 and ATTanz_1_1G70640 and ATTanz_1_2G14190 and ATTanz_1_2G29960 and ATTanz_1_3G30260 and ATTanz_1_4G28350 and ATTanz_1_5G66040 and AtCg00070 and AtCg00080 and AtCg00220 and AtCg00270 and AtCg00300 and AtCg00550 and AtCg00560 and AtCg00570 and AtCg00580 and AtCg00690 and AtCg00700) or (ATTanz_1_CG10190 and ATTanz_1_CG10430 and ATTanz_1_CG10730 and ATTanz_1_CG11570 and ATTanz_1_1G15490 and ATTanz_1_1G42390 and ATTanz_1_1G59910 and ATTanz_1_1G70640 and ATTanz_1_2G14190 and ATTanz_1_2G29960 and ATTanz_1_3G30260 and ATTanz_1_4G28350 and ATTanz_1_5G66040 and AtCg00070 and AtCg00080 and AtCg00220 and AtCg00270 and AtCg00300 and AtCg00550 and AtCg00560 and AtCg00570 and AtCg00580 and AtCg00690 and AtCg00700) or (ATTanz_1_CG10110 and ATTanz_1_CG10500 and ATTanz_1_CG11150 and ATTanz_1_CG11160 and ATTanz_1_1G15490 and ATTanz_1_1G42390 and ATTanz_1_1G59910 and ATTanz_1_1G70640 and ATTanz_1_2G14190 and ATTanz_1_2G29960 and ATTanz_1_3G30260 and ATTanz_1_4G28350 and ATTanz_1_5G66040 and AtCg00070 and AtCg00080 and AtCg00220 and AtCg00270 and AtCg00300 and AtCg00550 and AtCg00560 and AtCg00570 and AtCg00580 and AtCg00690 and AtCg00700) or (ATTanz_1_CG10040 and ATTanz_1_CG10590 and ATTanz_1_CG11040 and ATTanz_1_CG11250 and ATTanz_1_1G15490 and ATTanz_1_1G42390 and ATTanz_1_1G59910 and ATTanz_1_1G70640 and ATTanz_1_2G14190 and ATTanz_1_2G29960 and ATTanz_1_3G30260 and ATTanz_1_4G28350 and ATTanz_1_5G66040 and AtCg00070 and AtCg00080 and AtCg00220 and AtCg00270 and AtCg00300 and AtCg00550 and AtCg00560 and AtCg00570 and AtCg00580 and AtCg00690 and AtCg00700) or (ATTanz_1_CG10040 and ATTanz_1_CG10590 and ATTanz_1_CG11030 and ATTanz_1_CG11260 and ATTanz_1_1G15490 and ATTanz_1_1G42390 and ATTanz_1_1G59910 and ATTanz_1_1G70640 and ATTanz_1_2G14190 and ATTanz_1_2G29960 and ATTanz_1_3G30260 and ATTanz_1_4G28350 and ATTanz_1_5G66040 and AtCg00070 and AtCg00080 and AtCg00220 and AtCg00270 and AtCg00300 and AtCg00550 and AtCg00560 and AtCg00570 and AtCg00580 and AtCg00690 and AtCg00700) or (ATTanz_1_CG10040 and ATTanz_1_CG10590 and ATTanz_1_CG10940 and ATTanz_1_CG11350 and ATTanz_1_1G15490 and ATTanz_1_1G42390 and ATTanz_1_1G59910 and ATTanz_1_1G70640 and ATTanz_1_2G14190 and ATTanz_1_2G29960 and ATTanz_1_3G30260 and ATTanz_1_4G28350 and ATTanz_1_5G66040 and AtCg00070 and AtCg00080 and AtCg00220 and AtCg00270 and AtCg00300 and AtCg00550 and AtCg00560 and AtCg00570 and AtCg00580 and AtCg00690 and AtCg00700) or (ATTanz_1_CG10040 and ATTanz_1_CG10590 and ATTanz_1_CG10930 and ATTanz_1_CG11360 and ATTanz_1_1G15490 and ATTanz_1_1G42390 and ATTanz_1_1G59910 and ATTanz_1_1G70640 and ATTanz_1_2G14190 and ATTanz_1_2G29960 and ATTanz_1_3G30260 and ATTanz_1_4G28350 and ATTanz_1_5G66040 and AtCg00070 and AtCg00080 and AtCg00220 and AtCg00270 and AtCg00300 and AtCg00550 and AtCg00560 and AtCg00570 and AtCg00580 and AtCg00690 and AtCg00700) or (ATTanz_1_CG10300 and ATTanz_1_CG10540 and ATTanz_1_CG11030 and ATTanz_1_CG11040 and ATTanz_1_1G15490 and ATTanz_1_1G42390 and ATTanz_1_1G59910 and ATTanz_1_1G70640 and ATTanz_1_2G14190 and ATTanz_1_2G29960 and ATTanz_1_3G30260 and ATTanz_1_4G28350 and ATTanz_1_5G66040 and AtCg00070 and AtCg00080 and AtCg00220 and AtCg00270 and AtCg00300 and AtCg00550 and AtCg00560 and AtCg00570 and AtCg00580 and AtCg00690 and AtCg00700) or (ATTanz_1_CG10190 and ATTanz_1_CG10430 and ATTanz_1_CG11040 and ATTanz_1_CG11250 and ATTanz_1_1G15490 and ATTanz_1_1G42390 and ATTanz_1_1G59910 and ATTanz_1_1G70640 and ATTanz_1_2G14190 and ATTanz_1_2G29960 and ATTanz_1_3G30260 and ATTanz_1_4G28350 and ATTanz_1_5G66040 and AtCg00070 and AtCg00080 and AtCg00220 and AtCg00270 and AtCg00300 and AtCg00550 and AtCg00560 and AtCg00570 and AtCg00580 and AtCg00690 and AtCg00700) or (ATTanz_1_CG10190 and ATTanz_1_CG10430 and ATTanz_1_CG11030 and ATTanz_1_CG11260 and ATTanz_1_1G15490 and ATTanz_1_1G42390 and ATTanz_1_1G59910 and ATTanz_1_1G70640 and ATTanz_1_2G14190 and ATTanz_1_2G29960 and ATTanz_1_3G30260 and ATTanz_1_4G28350 and ATTanz_1_5G66040 and AtCg00070 and AtCg00080 and AtCg00220 and AtCg00270 and AtCg00300 and AtCg00550 and AtCg00560 and AtCg00570 and AtCg00580 and AtCg00690 and AtCg00700) or (ATTanz_1_CG10190 and ATTanz_1_CG10430 and ATTanz_1_CG10940 and ATTanz_1_CG11350 and ATTanz_1_1G15490 and ATTanz_1_1G42390 and ATTanz_1_1G59910 and ATTanz_1_1G70640 and ATTanz_1_2G14190 and ATTanz_1_2G29960 and ATTanz_1_3G30260 and ATTanz_1_4G28350 and ATTanz_1_5G66040 and AtCg00070 and AtCg00080 and AtCg00220 and AtCg00270 and AtCg00300 and AtCg00550 and AtCg00560 and AtCg00570 and AtCg00580 and AtCg00690 and AtCg00700) or (ATTanz_1_CG10190 and ATTanz_1_CG10430 and ATTanz_1_CG10930 and ATTanz_1_CG11360 and ATTanz_1_1G15490 and ATTanz_1_1G42390 and ATTanz_1_1G59910 and ATTanz_1_1G70640 and ATTanz_1_2G14190 and ATTanz_1_2G29960 and ATTanz_1_3G30260 and ATTanz_1_4G28350 and ATTanz_1_5G66040 and AtCg00070 and AtCg00080 and AtCg00220 and AtCg00270 and AtCg00300 and AtCg00550 and AtCg00560 and AtCg00570 and AtCg00580 and AtCg00690 and AtCg00700) or (ATTanz_1_CG10110 and ATTanz_1_CG10500 and ATTanz_1_CG10730 and ATTanz_1_CG11570 and ATTanz_1_1G15490 and ATTanz_1_1G42390 and ATTanz_1_1G59910 and ATTanz_1_1G70640 and ATTanz_1_2G14190 and ATTanz_1_2G29960 and ATTanz_1_3G30260 and ATTanz_1_4G28350 and ATTanz_1_5G66040 and AtCg00070 and AtCg00080 and AtCg00220 and AtCg00270 and AtCg00300 and AtCg00550 and AtCg00560 and AtCg00570 and AtCg00580 and AtCg00690 and AtCg00700) or (ATTanz_1_CG10110 and ATTanz_1_CG10500 and ATTanz_1_CG11040 and ATTanz_1_CG11250 and ATTanz_1_1G15490 and ATTanz_1_1G42390 and ATTanz_1_1G59910 and ATTanz_1_1G70640 and ATTanz_1_2G14190 and ATTanz_1_2G29960 and ATTanz_1_3G30260 and ATTanz_1_4G28350 and ATTanz_1_5G66040 and AtCg00070 and AtCg00080 and AtCg00220 and AtCg00270 and AtCg00300 and AtCg00550 and AtCg00560 and AtCg00570 and AtCg00580 and AtCg00690 and AtCg00700) or (ATTanz_1_CG10110 and ATTanz_1_CG10500 and ATTanz_1_CG11030 and ATTanz_1_CG11260 and ATTanz_1_1G15490 and ATTanz_1_1G42390 and ATTanz_1_1G59910 and ATTanz_1_1G70640 and ATTanz_1_2G14190 and ATTanz_1_2G29960 and ATTanz_1_3G30260 and ATTanz_1_4G28350 and ATTanz_1_5G66040 and AtCg00070 and AtCg00080 and AtCg00220 and AtCg00270 and AtCg00300 and AtCg00550 and AtCg00560 and AtCg00570 and AtCg00580 and AtCg00690 and AtCg00700) or (ATTanz_1_CG10110 and ATTanz_1_CG10500 and ATTanz_1_CG10940 and ATTanz_1_CG11350 and ATTanz_1_1G15490 and ATTanz_1_1G42390 and ATTanz_1_1G59910 and ATTanz_1_1G70640 and ATTanz_1_2G14190 and ATTanz_1_2G29960 and ATTanz_1_3G30260 and ATTanz_1_4G28350 and ATTanz_1_5G66040 and AtCg00070 and AtCg00080 and AtCg00220 and AtCg00270 and AtCg00300 and AtCg00550 and AtCg00560 and AtCg00570 and AtCg00580 and AtCg00690 and AtCg00700) or (ATTanz_1_CG10110 and ATTanz_1_CG10500 and ATTanz_1_CG10930 and ATTanz_1_CG11360 and ATTanz_1_1G15490 and ATTanz_1_1G42390 and ATTanz_1_1G59910 and ATTanz_1_1G70640 and ATTanz_1_2G14190 and ATTanz_1_2G29960 and ATTanz_1_3G30260 and ATTanz_1_4G28350 and ATTanz_1_5G66040 and AtCg00070 and AtCg00080 and AtCg00220 and AtCg00270 and AtCg00300 and AtCg00550 and AtCg00560 and AtCg00570 and AtCg00580 and AtCg00690 and AtCg00700) or (ATTanz_1_CG10360 and ATTanz_1_CG10540 and ATTanz_1_CG10730 and ATTanz_1_CG11260 and ATTanz_1_1G15490 and ATTanz_1_1G42390 and ATTanz_1_1G59910 and ATTanz_1_1G70640 and ATTanz_1_2G14190 and ATTanz_1_2G29960 and ATTanz_1_3G30260 and ATTanz_1_4G28350 and ATTanz_1_5G66040 and AtCg00070 and AtCg00080 and AtCg00220 and AtCg00270 and AtCg00300 and AtCg00550 and AtCg00560 and AtCg00570 and AtCg00580 and AtCg00690 and AtCg00700) or (ATTanz_1_CG10300 and ATTanz_1_CG10500 and ATTanz_1_CG10940 and ATTanz_1_CG11150 and ATTanz_1_1G15490 and ATTanz_1_1G42390 and ATTanz_1_1G59910 and ATTanz_1_1G70640 and ATTanz_1_2G14190 and ATTanz_1_2G29960 and ATTanz_1_3G30260 and ATTanz_1_4G28350 and ATTanz_1_5G66040 and AtCg00070 and AtCg00080 and AtCg00220 and AtCg00270 and AtCg00300 and AtCg00550 and AtCg00560 and AtCg00570 and AtCg00580 and AtCg00690 and AtCg00700) or (ATTanz_1_CG10300 and ATTanz_1_CG10500 and ATTanz_1_CG10930 and ATTanz_1_CG11160 and ATTanz_1_1G15490 and ATTanz_1_1G42390 and ATTanz_1_1G59910 and ATTanz_1_1G70640 and ATTanz_1_2G14190 and ATTanz_1_2G29960 and ATTanz_1_3G30260 and ATTanz_1_4G28350 and ATTanz_1_5G66040 and AtCg00070 and AtCg00080 and AtCg00220 and AtCg00270 and AtCg00300 and AtCg00550 and AtCg00560 and AtCg00570 and AtCg00580 and AtCg00690 and AtCg00700) or (ATTanz_1_CG10300 and ATTanz_1_CG10500 and ATTanz_1_CG10730 and ATTanz_1_CG11360 and ATTanz_1_1G15490 and ATTanz_1_1G42390 and ATTanz_1_1G59910 and ATTanz_1_1G70640 and ATTanz_1_2G14190 and ATTanz_1_2G29960 and ATTanz_1_3G30260 and ATTanz_1_4G28350 and ATTanz_1_5G66040 and AtCg00070 and AtCg00080 and AtCg00220 and AtCg00270 and AtCg00300 and AtCg00550 and AtCg00560 and AtCg00570 and AtCg00580 and AtCg00690 and AtCg00700) or (ATTanz_1_CG10110 and ATTanz_1_CG10590 and ATTanz_1_CG11040 and ATTanz_1_CG11150 and ATTanz_1_1G15490 and ATTanz_1_1G42390 and ATTanz_1_1G59910 and ATTanz_1_1G70640 and ATTanz_1_2G14190 and ATTanz_1_2G29960 and ATTanz_1_3G30260 and ATTanz_1_4G28350 and ATTanz_1_5G66040 and AtCg00070 and AtCg00080 and AtCg00220 and AtCg00270 and AtCg00300 and AtCg00550 and AtCg00560 and AtCg00570 and AtCg00580 and AtCg00690 and AtCg00700) or (ATTanz_1_CG10110 and ATTanz_1_CG10590 and ATTanz_1_CG11030 and ATTanz_1_CG11160 and ATTanz_1_1G15490 and ATTanz_1_1G42390 and ATTanz_1_1G59910 and ATTanz_1_1G70640 and ATTanz_1_2G14190 and ATTanz_1_2G29960 and ATTanz_1_3G30260 and ATTanz_1_4G28350 and ATTanz_1_5G66040 and AtCg00070 and AtCg00080 and AtCg00220 and AtCg00270 and AtCg00300 and AtCg00550 and AtCg00560 and AtCg00570 and AtCg00580 and AtCg00690 and AtCg00700) or (ATTanz_1_CG10110 and ATTanz_1_CG10590 and ATTanz_1_CG10940 and ATTanz_1_CG11250 and ATTanz_1_1G15490 and ATTanz_1_1G42390 and ATTanz_1_1G59910 and ATTanz_1_1G70640 and ATTanz_1_2G14190 and ATTanz_1_2G29960 and ATTanz_1_3G30260 and ATTanz_1_4G28350 and ATTanz_1_5G66040 and AtCg00070 and AtCg00080 and AtCg00220 and AtCg00270 and AtCg00300 and AtCg00550 and AtCg00560 and AtCg00570 and AtCg00580 and AtCg00690 and AtCg00700) or (ATTanz_1_CG10110 and ATTanz_1_CG10590 and ATTanz_1_CG10930 and ATTanz_1_CG11260 and ATTanz_1_1G15490 and ATTanz_1_1G42390 and ATTanz_1_1G59910 and ATTanz_1_1G70640 and ATTanz_1_2G14190 and ATTanz_1_2G29960 and ATTanz_1_3G30260 and ATTanz_1_4G28350 and ATTanz_1_5G66040 and AtCg00070 and AtCg00080 and AtCg00220 and AtCg00270 and AtCg00300 and AtCg00550 and AtCg00560 and AtCg00570 and AtCg00580 and AtCg00690 and AtCg00700) or (ATTanz_1_CG10110 and ATTanz_1_CG10590 and ATTanz_1_CG10730 and ATTanz_1_CG11460 and ATTanz_1_1G15490 and ATTanz_1_1G42390 and ATTanz_1_1G59910 and ATTanz_1_1G70640 and ATTanz_1_2G14190 and ATTanz_1_2G29960 and ATTanz_1_3G30260 and ATTanz_1_4G28350 and ATTanz_1_5G66040 and AtCg00070 and AtCg00080 and AtCg00220 and AtCg00270 and AtCg00300 and AtCg00550 and AtCg00560 and AtCg00570 and AtCg00580 and AtCg00690 and AtCg00700) or (ATTanz_1_CG10040 and ATTanz_1_CG10540 and ATTanz_1_CG11150 and ATTanz_1_CG11160 and ATTanz_1_1G15490 and ATTanz_1_1G42390 and ATTanz_1_1G59910 and ATTanz_1_1G70640 and ATTanz_1_2G14190 and ATTanz_1_2G29960 and ATTanz_1_3G30260 and ATTanz_1_4G28350 and ATTanz_1_5G66040 and AtCg00070 and AtCg00080 and AtCg00220 and AtCg00270 and AtCg00300 and AtCg00550 and AtCg00560 and AtCg00570 and AtCg00580 and AtCg00690 and AtCg00700) or (ATTanz_1_CG10360 and ATTanz_1_CG10430 and ATTanz_1_CG10940 and ATTanz_1_CG11150 and ATTanz_1_1G15490 and ATTanz_1_1G42390 and ATTanz_1_1G59910 and ATTanz_1_1G70640 and ATTanz_1_2G14190 and ATTanz_1_2G29960 and ATTanz_1_3G30260 and ATTanz_1_4G28350 and ATTanz_1_5G66040 and AtCg00070 and AtCg00080 and AtCg00220 and AtCg00270 and AtCg00300 and AtCg00550 and AtCg00560 and AtCg00570 and AtCg00580 and AtCg00690 and AtCg00700) or (ATTanz_1_CG10360 and ATTanz_1_CG10430 and ATTanz_1_CG10930 and ATTanz_1_CG11160 and ATTanz_1_1G15490 and ATTanz_1_1G42390 and ATTanz_1_1G59910 and ATTanz_1_1G70640 and ATTanz_1_2G14190 and ATTanz_1_2G29960 and ATTanz_1_3G30260 and ATTanz_1_4G28350 and ATTanz_1_5G66040 and AtCg00070 and AtCg00080 and AtCg00220 and AtCg00270 and AtCg00300 and AtCg00550 and AtCg00560 and AtCg00570 and AtCg00580 and AtCg00690 and AtCg00700) or (ATTanz_1_CG10360 and ATTanz_1_CG10430 and ATTanz_1_CG10730 and

Subsystem: Water-water cycle